One subsystem of Collinsella_aerofaciens (ChildrenGutMicrobialGEMs), a genome-scale metabolic model of Collinsella aerofaciens: 3 reactions.

1. L-Glutamate racemase, EC 5.1.1.3
   L-Glutamate ⇌ D-Glutamate  (cyrosol)

2. UDP-N-acetylmuramoyl-L-alanine:D-glutamate ligase(ADP-forming), EC 6.3.2.9
   ATP + D-Glutamate + UDP-N-acetylmuramoyl-L-alanine → H+ + ADP + Phosphate + UDP-N-acetylmuramoyl-L-alanyl-D-glutamate  (cyrosol)

3. UDP-N-acetylmuramate:L-alanine ligase (ADP-forming), EC 6.3.2.8
   ATP + L-Alanine + UDP-MurNAc → H+ + ADP + Phosphate + UDP-N-acetylmuramoyl-L-alanine  (cyrosol)

Subsystem: D-Glutamine and D-glutamate metabolism